One subsystem of SRR9275409.asm1 (Gibbons-Lab/2021_microbiome_course_data), a genome-scale metabolic model of an organism or community that the file does not name: 10 reactions and 5 genes.
The model file names no subsystems; reactions are grouped by the subsystem or pathway that their identifiers have in BiGG, VMH, KEGG or MetaCyc, so a group may be only a fragment of its pathway.

reaction | equation | compartment | EC | gene rule | PMID
N-Acetylneuraminate pyruvate-lyase | N-Acetyl-D-mannosamine + H2O + Phosphoenolpyruvate <-> N-Acetylneuraminate + Phosphate | cytosol | 2.5.1.56 | - | -
Murein D,D-carboxypeptidase (murein5p3p) (periplasm) | H2O + Two linked disacharide pentapeptide and tripeptide murein units (uncrosslinked, middle of chain) -> D-Alanine + Two linked disacharide tetrapeptide and tripeptide murein units (uncrosslinked, middle of chain) | periplasm | 3.4.16.4 | - | -
Murein polymerizing transglycosylase | 2 Undecaprenyl-diphospho-N-acetylmuramoyl-(N-acetylglucosamine)-L-ala-D-glu-meso-2,6-diaminopimeloyl-D-ala-D-ala [cytosol] -> 2 H+ [cytosol] + Two linked disacharide pentapeptide murein units (uncrosslinked, middle of chain) [periplasm] + 2 Undecaprenyl diphosphate [cytosol] | several | - | k141_107_15 or k141_24_7 or k141_33_108 or (k141_107_15 and k141_24_7) or (k141_24_11 and k141_24_7) or (k141_24_7 and k141_33_108) | -
Murein crosslinking transpeptidase 1A:(A2pm->D-ala) (periplasm) | Two linked disacharide pentapeptide murein units (uncrosslinked, middle of chain) -> D-Alanine + Two disacharide linked murein units, pentapeptide crosslinked tetrapeptide (A2pm->D-ala) (middle of chain) | periplasm | - | k141_107_15 or k141_24_11 or k141_33_108 or k141_74_152 | -
Murein L,D-carboxypeptidase (murein5px4p) (periplasm) | H2O + Two disacharide linked murein units, pentapeptide crosslinked tetrapeptide (A2pm->D-ala) (middle of chain) -> D-Alanyl-D-alanine + Two disacharide linked murein units, tripeptide crosslinked tetrapeptide (A2pm->D-ala) (middle of chain) | periplasm | 3.4.17.13 | - | -
Murein crosslinking transpeptidase 1B:(A2pm->A2pm) (periplasm) | Two linked disacharide pentapeptide murein units (uncrosslinked, middle of chain) -> D-Alanyl-D-alanine + Two disacharide linked murein units, pentapeptide corsslinked tripeptide (A2pm->A2pm) (middle of chain) | periplasm | - | k141_107_15 or k141_24_11 or k141_33_108 or k141_74_152 | -
Murein L,D-carboxypeptidase (murein5px3p) (periplasm) | H2O + Two disacharide linked murein units, pentapeptide corsslinked tripeptide (A2pm->A2pm) (middle of chain) -> D-Alanyl-D-alanine + Two disacharide linked murein units, tripeptide crosslinked tripeptide (A2pm->A2pm) (middle of chain) | periplasm | 3.4.17.13 | - | -
Murein polymerizing transglycosylase 2 (three linked units) | Two linked disacharide pentapeptide murein units (uncrosslinked, middle of chain) [periplasm] + Undecaprenyl-diphospho-N-acetylmuramoyl-(N-acetylglucosamine)-L-ala-D-glu-meso-2,6-diaminopimeloyl-D-ala-D-ala [cytosol] -> H+ [cytosol] + Three linked disacharide pentapeptide murein units (uncrosslinked, middle of chain) [periplasm] + Undecaprenyl diphosphate [cytosol] | several | - | k141_107_15 or k141_24_7 or k141_33_108 or (k141_107_15 and k141_24_7) or (k141_24_11 and k141_24_7) or (k141_24_7 and k141_33_108) | -
Murein crosslinking transpeptidase 1A:(A2pm->D-ala) (periplasm) | Three linked disacharide pentapeptide murein units (uncrosslinked, middle of chain) -> 2 D-Alanine + Three disacharide linked murein units (pentapeptide crosslinked tetrapeptide (A2pm->D-ala) tetrapeptide corsslinked tetrapeptide (A2pm->D-ala)) (middle of chain) | periplasm | - | k141_107_15 or k141_24_11 or k141_33_108 or k141_74_152 | -
Murein D,D-carboxypeptidase (murein5px4px4p) (periplasm) | H2O + Three disacharide linked murein units (pentapeptide crosslinked tetrapeptide (A2pm->D-ala) tetrapeptide corsslinked tetrapeptide (A2pm->D-ala)) (middle of chain) -> D-Alanine + Three disacharide linked murein units (tetrapeptide crosslinked tetrapeptide (A2pm->D-ala) & tetrapeptide corsslinked tetrapeptide (A2pm->D-ala)) (middle of chain) | periplasm | 3.4.16.4 | - | -

Genes: k141_107_15, k141_24_11, k141_33_108, k141_74_152, k141_24_7

Subsystem: Murein Biosynthesis